One subsystem of phaeogem Thalassiosira pseudonana, a genome-scale metabolic model of Thalassiosira pseudonana: 3 reactions and 6 genes.

1. 3-phosphatidyl-1'-glycerol-3'-phosphate synthase
   a CDP-diacylglycerol + sn-glycerol 3-phosphate => CMP + a phosphatidylglycerophosphate + H+  (cytosol)
   Genes: (THAPSDRAFT_37097) or (THAPSDRAFT_262734) or (THAPSDRAFT_260941)

2. PGP phosphatase
   a phosphatidylglycerophosphate + H2O => a phosphatidylglycerol + phosphate  (cytosol)
   Genes: (THAPS_38164) or (THAPSDRAFT_4452) or (THAPSDRAFT_268574)

3. RXN-8141
   a CDP-diacylglycerol + a phosphatidylglycerol => a cardiolipin + CMP + H+  (cytosol)
   Genes: THAPSDRAFT_260941

Subsystem: cardiolipin biosynthesis II